Arginine and proline metabolism - Haloarcula marismortui ATCC 43049
KEGG pathway hma00330
Organism: Haloarcula marismortui ATCC 43049 (Prokaryotes > Archaea > Methanobacteriota > Haloarcula)
Projected from a reference pathway through KEGG orthologs, so not all of it need apply to this organism.
Class: Metabolism > Amino acid metabolism

Polyamine biosynthesis, arginine => agmatine => putrescine => spermidine (module M00133, partly present):
(1) L-Arginine => Agmatine. L-Arginine <=> Agmatine + CO2 (R00566, EC 4.1.1.19). Catalysed by arginine decarboxylase: argDC (rrnAC3199).
(2) Agmatine => Putrescine. Agmatine + H2O <=> Putrescine + Urea (R01157, EC 3.5.3.11). Catalysed by agmatinase: speB2 (pNG7067), speB1 (rrnAC1927).
(3) New starting compound: S-Adenosyl-L-methionine => S-Adenosylmethioninamine. Reaction R00178. No gene is listed for this step.
(4) S-Adenosylmethioninamine + Putrescine => Spermidine. S-Adenosylmethioninamine + Putrescine <=> 5'-Methylthioadenosine + Spermidine (R01920, EC 2.5.1.16). Catalysed by spermidine synthase: speE (rrnB0070).

Further reactions:
- N4-Acetylaminobutanal => 4-Acetamidobutanoate. N4-Acetylaminobutanal + NAD+ + H2O <=> 4-Acetamidobutanoate + NADH + H+ (R05050, EC 1.2.1.3). Catalysed by aldehyde dehydrogenase (NAD+): aldY4 (rrnAC1973), aldY2 (rrnAC2473), aldY1 (rrnAC2631), aldY2 (rrnAC0201), aldY7 (rrnB0092), aldY6 (rrnB0095), aldY5 (rrnB0246), aldA (pNG7352).
- L-Proline => (S)-1-Pyrroline-5-carboxylate. L-Proline + Quinone <=> (S)-1-Pyrroline-5-carboxylate + Hydroquinone (R01253, EC 1.5.5.2). Catalysed by proline dehydrogenase: yusM (rrnAC2471).
- L-Arginine => L-Ornithine. L-Arginine + H2O <=> L-Ornithine + Urea (R00551, EC 3.5.3.1). Catalysed by arginase: arg2 (rrnAC0383), arg1 (rrnAC0453).
- 4-Guanidinobutanamide => 4-Guanidinobutanoate. 4-Guanidinobutanamide + H2O <=> 4-Guanidinobutanoate + Ammonia (R03180, EC 3.5.1.4). Catalysed by amidase: gatA2 (rrnB0113), rrnB0006.
- 4-Aminobutyraldehyde => 4-Aminobutanoate. 4-Aminobutyraldehyde + NADP+ + H2O <=> 4-Aminobutanoate + NADPH + H+ (R01986, EC 1.2.1.3). Catalysed by aldehyde dehydrogenase (NAD+): aldY4, aldY2, aldY1, aldY7, aldY6, aldY5, aldA.
- 4-Aminobutyraldehyde => 4-Aminobutanoate. 4-Aminobutyraldehyde + NAD+ + H2O <=> 4-Aminobutanoate + NADH + H+ (R02549, EC 1.2.1.3). Catalysed by aldehyde dehydrogenase (NAD+): aldY4, aldY2, aldY1, aldY7, aldY6, aldY5, aldA.
- Creatinine <=> Creatine. Creatinine + H2O <=> Creatine (R01884, EC 3.5.2.10). Catalysed by creatinine amidohydrolase: camH3 (rrnAC0223), camH1 (pNG7096), camH2 (pNG7341), pNG7317.
- N-Methylhydantoin <=> N-Carbamoylsarcosine. ATP + N-Methylhydantoin + 2 H2O <=> ADP + Orthophosphate + N-Carbamoylsarcosine (R03187, EC 3.5.2.14). Catalysed by N-methylhydantoinase A: hyuA (pNG7164); N-methylhydantoinase B: hyuB (pNG7165).
- L-erythro-4-Hydroxyglutamate => (4R)-4-Hydroxy-2-oxoglutarate. L-erythro-4-Hydroxyglutamate + 2-Oxoglutarate <=> (4R)-4-Hydroxy-2-oxoglutarate + L-Glutamate (R05052, EC 2.6.1.1). Catalysed by aspartate aminotransferase: aspC1 (rrnB0206), aspB2 (rrnAC3495), aspC3 (rrnAC1434).
- L-Proline <=> D-Proline (R01255, EC 5.1.1.4). Catalysed by proline racemase: prr (rrnAC2470).
